One subsystem of AGORA2 Streptococcus sanguinis SK72, a genome-scale metabolic model of Streptococcus sanguinis SK72, version 2.01: 22 reactions and 31 genes.

1. Hexosaminidase, EC 3.2.1.52
   N,N-diacetylchitobiose + H2O <-> 2 N-acetyl-D-glucosamine  (cytosol)
   Genes: WP_002904405.1 or HMPREF9381_RS07050

2. N-Acetylglucosamine Kinase, EC 2.7.1.59
   N-acetyl-D-glucosamine + ATP -> N-acetyl-D-glucosamine 6-phosphate(2-) + ADP + H+  (cytosol)

3. Phosphoacetylglucosamine Mutase, EC 5.4.2.3
   N-acetyl-D-glucosamine 6-phosphate(2-) <-> N-Acetyl-D-glucosamine 1-phosphate  (cytosol)
   Genes: WP_002904578.1 or HMPREF9381_RS06205

4. UDP-N-Acetylglucosamine Diphosphorylase, EC 2.7.7.23
   N-Acetyl-D-glucosamine 1-phosphate + H+ + UTP -> Diphosphate + UDP-N-acetyl-alpha-D-glucosamine(2-)  (cytosol)
   Genes: 888809.3.1451_5_4.peg

5. UDP-N-acetylglucosamine 2-epimerase, EC 5.1.3.14
   UDP-N-acetyl-alpha-D-glucosamine(2-) <-> UDP-N-acetyl-D-mannosamine  (cytosol)
   Genes: HMPREF9381_RS11110 or WP_002903566.1

6. beta-1,4-N-acetylmannosaminyltransferase, EC 2.4.1.187
   UDP-N-acetyl-D-mannosamine + Undecaprenyl diphospho N-acetyl-glucosamine <-> N-Acetyl-beta-D-mannosaminyl-1,4-N-acetyl-D- glucosaminyldiphosphoundecaprenol + H+ + UDP  (cytosol)

7. UDP-N-acetyl-D-glucosamine 2-epimerase (Hydrolysis), EC 3.2.1.183, 5.1.3.14, 5.1.3.7
   H2O + UDP-N-acetyl-alpha-D-glucosamine(2-) <-> N-acetyl-D-mannosamine + H+ + UDP  (cytosol)
   Genes: HMPREF9381_RS11110 or WP_002903566.1

8. N-acetylneuraminate synthase, EC 2.5.1.56, 4.1.3.19
   N-acetyl-D-mannosamine + H2O + Phosphoenolpyruvate -> N-acetylneuraminate + phosphate  (cytosol)
   Genes: WP_002904917.1

9. N-Acetylneuraminate lyase, EC 4.1.3.3
   N-acetylneuraminate -> N-acetyl-D-mannosamine + Pyruvate  (cytosol)
   Genes: (HMPREF9381_RS00345 or WP_002905748.1) or (WP_002905748.1 or HMPREF9381_RS00345)

10. N-Acetyl-D-Mannosamine Kinase, EC 2.7.1.60
   N-acetyl-D-mannosamine + ATP -> N-acetyl-D-mannosamine 6-phosphate(2-) + ADP + H+  (cytosol)
   Genes: HMPREF9381_RS00340

11. N-Acetylneuraminate 9-Phosphate Pyruvate-Lyase (Pyruvate-Phosphorylating), EC 2.5.1.57
   N-acetyl-D-mannosamine 6-phosphate(2-) + H2O + Phosphoenolpyruvate -> N-Acetylneuraminate 9-phosphate + phosphate  (cytosol)
   Genes: WP_002904917.1

12. N-acetylmannosamine 6-phosphate epimerase, EC 5.1.3.9
   N-acetyl-D-mannosamine 6-phosphate(2-) <-> N-acetyl-D-glucosamine 6-phosphate(2-)  (cytosol)
   Genes: HMPREF9381_RS00380 or WP_002905741.1

13. N-Acetylglucosamine-6-Phosphate Deacetylase, EC 3.5.1.25
   N-acetyl-D-glucosamine 6-phosphate(2-) + H2O -> Acetate + D-Glucosamine 6-phosphate  (cytosol)
   Genes: HMPREF9381_RS03095 or nagA [WP_004189807.1]

14. Glucosamine-6-Phosphate Deaminase, EC 3.5.99.6
   D-Glucosamine 6-phosphate + H2O -> D-Fructose 6-phosphate + Ammonium  (cytosol)
   Genes: WP_002904114.1 or HMPREF9381_RS08505

15. Glutamine-Fructose-6-Phosphate Transaminase, EC 2.6.1.16
   D-Fructose 6-phosphate + L-glutamine -> D-Glucosamine 6-phosphate + L-glutamate  (cytosol)
   Genes: 888809.3.1903.peg

16. CMP Sialic Acid Synthase, EC 2.7.7.43
   N-acetylneuraminate + CTP -> CMP-N-acetyl-beta-neuraminate(2-) + Diphosphate  (cytosol)
   Genes: HMPREF9381_RS10140

17. Acetyl-CoA:N-acetylneuraminate 4-O-acetyltransferase
   Acetyl-CoA + N-acetylneuraminate <-> N-Acetyl-4-O-acetylneuraminate + CoA  (cytosol)
   Genes: WP_002904714.1

18. UDP-N-Acetylglucosamine 4-Epimerase, EC 5.1.3.7
   UDP-N-acetyl-alpha-D-glucosamine(2-) <-> UDP-N-acetyl-D-galactosamine(2-)  (cytosol)
   Genes: HMPREF9381_RS01505 or HMPREF9381_RS07305 or WP_002905532.1

19. UDP-N-acetylglucosamine 1-carboxyvinyltransferase (EC 2.5.1.7)
   Phosphoenolpyruvate + UDP-N-acetyl-alpha-D-glucosamine(2-) <-> phosphate + UDP-N-acetyl-3-O-(1-carboxyvinyl)-D-glucosamine  (cytosol)
   Genes: WP_002904915.1 or HMPREF9381_RS08285 or WP_002895989.1 or HMPREF9381_RS04900

20. CDPglucose 4,6-hydro-lyase, EC 4.2.1.45
   CDPglucose -> CDP-4-dehydro-6-deoxy-D-glucose + H2O  (cytosol)
   Genes: WP_002903833.1 or HMPREF9381_RS09905

21. UDPglucosamine 4-epimerase
   UDP-glucosamine <-> UDP-galactosamine  (cytosol)
   Genes: HMPREF9381_RS01505 or HMPREF9381_RS07305 or WP_002905532.1

22. UDPgalactopyranose mutase, EC 5.4.99.9
   UDP-D-galactose(2-) -> UDP-D-galacto-1,4-furanose  (cytosol)
   Genes: WP_002905536.1 or HMPREF9381_RS01495

Genes: WP_002904578.1, HMPREF9381_RS06205, WP_002904917.1, HMPREF9381_RS00345, WP_002905748.1, HMPREF9381_RS03095, nagA, WP_002904405.1, HMPREF9381_RS07050, HMPREF9381_RS00380, WP_002905741.1, HMPREF9381_RS00340, WP_002903833.1, HMPREF9381_RS09905, HMPREF9381_RS10140, HMPREF9381_RS01505, HMPREF9381_RS07305, WP_002905532.1, WP_002904114.1, HMPREF9381_RS08505, 888809.3.1903.peg, WP_002904714.1, HMPREF9381_RS11110, WP_002903566.1, WP_002904915.1, HMPREF9381_RS08285, WP_002895989.1, HMPREF9381_RS04900, 888809.3.1451_5_4.peg, WP_002905536.1, HMPREF9381_RS01495

Subsystem: Aminosugar metabolism